Pathway: Metabolic pathways - Caulobacter sp. ErkDOM-YI (part 2 of 2)
KEGG pathway caue01100
Organism: Caulobacter sp. ErkDOM-YI (Prokaryotes > Bacteria > Alphaproteobacteria > Caulobacter)
The steps and any description are KEGG's general ones. This genome's genes are matched to them by orthology.
Only part of this genome's gene assignments is listed here.

## Further reactions
3,4-Dihydroxy-L-phenylalanine <=> 4,5-seco-Dopa. 3,4-Dihydroxy-L-phenylalanine + Oxygen <=> 4,5-seco-Dopa (R08836, EC 1.13.11.-). Catalysed by 4,5-DOPA dioxygenase extradiol: ygiD (ACN2C6_02295).
Enzyme N6-(dihydrolipoyl)lysine <=> Enzyme N6-(lipoyl)lysine. Enzyme N6-(dihydrolipoyl)lysine + NAD+ <=> Enzyme N6-(lipoyl)lysine + NADH + H+ (R07618, EC 1.8.1.4). Catalysed by dihydrolipoyl dehydrogenase: lpdA.
1-Deoxy-D-xylulose 5-phosphate <=> 2-C-Methyl-D-erythritol 4-phosphate. 2-C-Methyl-D-erythritol 4-phosphate + NADP+ <=> 1-Deoxy-D-xylulose 5-phosphate + NADPH + H+ (R05688, EC 1.1.1.267). Catalysed by 1-deoxy-D-xylulose-5-phosphate reductoisomerase: dxr (ACN2C6_07350).
2-C-Methyl-D-erythritol 2,4-cyclodiphosphate <=> 1-Hydroxy-2-methyl-2-butenyl 4-diphosphate. 2-C-Methyl-D-erythritol 2,4-cyclodiphosphate + 2 Reduced ferredoxin <=> 1-Hydroxy-2-methyl-2-butenyl 4-diphosphate + H2O + 2 Oxidized ferredoxin (R08689, EC 1.17.7.1). Catalysed by (E)-4-hydroxy-3-methylbut-2-enyl-diphosphate synthase: ispG (ACN2C6_13075).
2-C-Methyl-D-erythritol 2,4-cyclodiphosphate <=> 1-Hydroxy-2-methyl-2-butenyl 4-diphosphate. 1-Hydroxy-2-methyl-2-butenyl 4-diphosphate + H2O + Oxidized flavodoxin <=> 2-C-Methyl-D-erythritol 2,4-cyclodiphosphate + Reduced flavodoxin (R10859, EC 1.17.7.3). Catalysed by (E)-4-hydroxy-3-methylbut-2-enyl-diphosphate synthase: ispG.
N-Acetyl-L-glutamate <=> N-Acetyl-L-glutamate 5-phosphate. ATP + N-Acetyl-L-glutamate <=> ADP + N-Acetyl-L-glutamate 5-phosphate (R02649, EC 2.7.2.8). Catalysed by acetylglutamate kinase: argB (ACN2C6_00755).
N-Acetyl-L-glutamate 5-phosphate <=> N-Acetyl-L-glutamate 5-semialdehyde. N-Acetyl-L-glutamate 5-semialdehyde + Orthophosphate + NADP+ <=> N-Acetyl-L-glutamate 5-phosphate + NADPH + H+ (R03443, EC 1.2.1.38). Catalysed by N-acetyl-gamma-glutamyl-phosphate reductase: argC (ACN2C6_08755).
Pantetheine 4'-phosphate <=> Dephospho-CoA. ATP + Pantetheine 4'-phosphate <=> Diphosphate + Dephospho-CoA (R03035, EC 2.7.7.3). Catalysed by pantetheine-phosphate adenylyltransferase: coaD (ACN2C6_09455).
6-Carboxy-5,6,7,8-tetrahydropterin <=> 7-Carboxy-7-carbaguanine. 6-Carboxy-5,6,7,8-tetrahydropterin <=> 7-Carboxy-7-carbaguanine + Ammonia (R10002, EC 4.3.99.3). Catalysed by 7-carboxy-7-deazaguanine synthase: queE (ACN2C6_01925).
7-Carboxy-7-carbaguanine <=> 7-Cyano-7-carbaguanine. 2 ATP + Ammonia + 7-Carboxy-7-carbaguanine <=> 2 AMP + 2 Diphosphate + 7-Cyano-7-carbaguanine (R09978, EC 6.3.4.20). Catalysed by 7-cyano-7-deazaguanine synthase: queC (ACN2C6_01920).
7-Cyano-7-carbaguanine <=> 7-Aminomethyl-7-carbaguanine. 7-Aminomethyl-7-carbaguanine + 2 NADP+ <=> 7-Cyano-7-carbaguanine + 2 NADPH + 2 H+ (R07605, EC 1.7.1.13). Catalysed by 7-cyano-7-deazaguanine reductase: queF (ACN2C6_12365).
2-Dehydro-3-deoxy-D-arabino-heptonate 7-phosphate <=> 3-Dehydroquinate. 2-Dehydro-3-deoxy-D-arabino-heptonate 7-phosphate <=> 3-Dehydroquinate + Orthophosphate (R03083, EC 4.2.3.4). Catalysed by 3-dehydroquinate synthase: aroB (ACN2C6_03010).
Acetate <=> Acetyl-CoA. ATP + Acetate + CoA <=> AMP + Diphosphate + Acetyl-CoA (R00235, EC 6.2.1.1). Catalysed by acetyl-CoA synthetase: acs (ACN2C6_16785).
O-Phospho-4-hydroxy-L-threonine <=> 2-Amino-3-oxo-4-phosphonooxybutyrate. O-Phospho-4-hydroxy-L-threonine + NAD+ <=> 2-Amino-3-oxo-4-phosphonooxybutyrate + NADH + H+ (R05681, EC 1.1.1.262). Catalysed by 4-hydroxythreonine-4-phosphate dehydrogenase: pdxA (ACN2C6_07065).
2-Amino-3-oxo-4-phosphonooxybutyrate <=> 3-Amino-2-oxopropyl phosphate. 2-Amino-3-oxo-4-phosphonooxybutyrate <=> 3-Amino-2-oxopropyl phosphate + CO2 (R07406, EC 1.1.1.262). Catalysed by 4-hydroxythreonine-4-phosphate dehydrogenase: pdxA.
IMP <=> Inosine. IMP + H2O <=> Inosine + Orthophosphate (R01126, EC 3.1.3.5). Catalysed by 5'/3'-nucleotidase: surE.
AMP <=> Adenosine. AMP + H2O <=> Adenosine + Orthophosphate (R00183, EC 3.1.3.5). Catalysed by 5'/3'-nucleotidase: surE.
UDP-N-acetyl-alpha-D-glucosamine <=> UDP-2-acetamido-2,6-dideoxy-beta-L-arabino-hexos-4-ulose. UDP-N-acetyl-alpha-D-glucosamine <=> UDP-2-acetamido-2,6-dideoxy-beta-L-arabino-hexos-4-ulose + H2O (R09697, EC 4.2.1.115). Catalysed by UDP-N-acetylglucosamine 4,6-dehydratase: pseB (ACN2C6_16015).
N-Carbamoyl-L-aspartate <=> (S)-Dihydroorotate. (S)-Dihydroorotate + H2O <=> N-Carbamoyl-L-aspartate (R01993, EC 3.5.2.3). Catalysed by dihydroorotase: pyrC (ACN2C6_06685).
Orotate + 5-Phospho-alpha-D-ribose 1-diphosphate <=> Orotidine 5'-phosphate. Orotidine 5'-phosphate + Diphosphate <=> Orotate + 5-Phospho-alpha-D-ribose 1-diphosphate (R01870, EC 2.4.2.10). Catalysed by orotate phosphoribosyltransferase: pyrE (ACN2C6_10020).
Orotidine 5'-phosphate <=> UMP. Orotidine 5'-phosphate <=> UMP + CO2 (R00965, EC 4.1.1.23). Catalysed by orotidine-5'-phosphate decarboxylase: pyrF (ACN2C6_16385).
Dethiobiotin <=> Biotin. Dethiobiotin + Sulfur donor + 2 S-Adenosyl-L-methionine + 2 e- + 2 H+ <=> Biotin + 2 L-Methionine + 2 5'-Deoxyadenosine (R01078, EC 2.8.1.6). Catalysed by biotin synthase: bioB (ACN2C6_00105).
(S)-Allantoin <=> Allantoate. (S)-Allantoin + H2O <=> Allantoate (R02425, EC 3.5.2.5). Catalysed by allantoinase: puuE (ACN2C6_12065).
L-Serine <=> O-Acetyl-L-serine. L-Serine + Acetyl-CoA <=> O-Acetyl-L-serine + CoA (R00586, EC 2.3.1.30). Catalysed by serine O-acetyltransferase: cysE (ACN2C6_12345).
Chorismate <=> Anthranilate. Chorismate + Ammonia <=> Anthranilate + Pyruvate + H2O (R00985, EC 4.1.3.27). Catalysed by anthranilate synthase component I: trpE (ACN2C6_08665).
Chorismate <=> Anthranilate. Chorismate + L-Glutamine <=> Anthranilate + Pyruvate + L-Glutamate (R00986, EC 4.1.3.27). Catalysed by anthranilate synthase component I: trpE.
ADP-D-glycero-beta-D-manno-heptose <=> ADP-L-glycero-beta-D-manno-heptose (R05176, EC 5.1.3.20). Catalysed by ADP-L-glycero-D-manno-heptose 6-epimerase: rfaD (ACN2C6_07790).
L-Tyrosine <=> 3-(4-Hydroxyphenyl)pyruvate. L-Tyrosine + 2-Oxoglutarate <=> 3-(4-Hydroxyphenyl)pyruvate + L-Glutamate (R00734, EC 2.6.1.9). Catalysed by histidinol-phosphate aminotransferase: hisC.
4-Maleylacetoacetate <=> 4-Fumarylacetoacetate (R03181, EC 5.2.1.2). Catalysed by maleylacetoacetate isomerase: maiA (ACN2C6_18735).
L-Aspartate <=> beta-Alanine. L-Aspartate <=> beta-Alanine + CO2 (R00489, EC 4.1.1.11). Catalysed by aspartate 1-decarboxylase: panD (ACN2C6_10690).
N2-Succinyl-L-arginine <=> N2-Succinyl-L-ornithine. N2-Succinyl-L-arginine + 2 H2O <=> N2-Succinyl-L-ornithine + CO2 + 2 Ammonia (R04189, EC 3.5.3.23). Catalysed by succinylarginine dihydrolase: astB (ACN2C6_09160).
N-Succinyl-L-glutamate 5-semialdehyde <=> N-Succinyl-L-glutamate. N-Succinyl-L-glutamate 5-semialdehyde + NAD+ + H2O <=> N-Succinyl-L-glutamate + NADH + H+ (R05049, EC 1.2.1.71). Catalysed by succinylglutamic semialdehyde dehydrogenase: astD (ACN2C6_09165).
GTP <=> (8S)-3',8-Cyclo-7,8-dihydroguanosine 5'-triphosphate. GTP + S-Adenosyl-L-methionine + Reduced acceptor <=> (8S)-3',8-Cyclo-7,8-dihydroguanosine 5'-triphosphate + 5'-Deoxyadenosine + L-Methionine + Acceptor (R09394, EC 4.1.99.22). Catalysed by GTP 3',8-cyclase: moaA (ACN2C6_18645).
(8S)-3',8-Cyclo-7,8-dihydroguanosine 5'-triphosphate <=> Precursor Z. (8S)-3',8-Cyclo-7,8-dihydroguanosine 5'-triphosphate + H2O <=> Precursor Z + Diphosphate (R11372, EC 4.6.1.17). Catalysed by cyclic pyranopterin monophosphate synthase: moaC (ACN2C6_18665).
Molybdopterin <=> Adenylated molybdopterin. ATP + Molybdopterin <=> Diphosphate + Adenylated molybdopterin (R09726, EC 2.7.7.75). Catalysed by molybdopterin adenylyltransferase: moaB (ACN2C6_18660).
Uracil <=> (Z)-3-Ureidoacrylate peracid. Uracil + Reduced FMN + Oxygen <=> (Z)-3-Ureidoacrylate peracid + FMN (R09936, EC 1.14.99.46). Catalysed by pyrimidine oxygenase: rutA (ACN2C6_12585).
(Z)-3-Ureidoacrylate peracid <=> (Z)-3-Peroxyaminoacrylate. (Z)-3-Ureidoacrylate peracid + H2O <=> (Z)-3-Peroxyaminoacrylate + Carbamate (R09947, EC 3.5.1.110). Catalysed by ureidoacrylate peracid hydrolase: rutB (ACN2C6_12570).
L-Glutamate <=> L-Glutamyl 5-phosphate. ATP + L-Glutamate <=> ADP + L-Glutamyl 5-phosphate (R00239, EC 2.7.2.11). Catalysed by glutamate 5-kinase: proB (ACN2C6_00910).
Sulfate <=> Adenylyl sulfate. ATP + Sulfate <=> Diphosphate + Adenylyl sulfate (R00529, EC 2.7.7.4). Catalysed by bifunctional enzyme CysN/CysC: cysN (ACN2C6_09755); sulfate adenylyltransferase subunit 2: cysD (ACN2C6_09750).
Adenylyl sulfate <=> 3'-Phosphoadenylyl sulfate. ATP + Adenylyl sulfate <=> ADP + 3'-Phosphoadenylyl sulfate (R00509, EC 2.7.1.25). Catalysed by bifunctional enzyme CysN/CysC: cysN.
(R)-2-Methylmalate <=> 2-Methylmaleate. (R)-2-Methylmalate <=> 2-Methylmaleate + H2O (R03896, EC 4.2.1.35). Catalysed by 3-isopropylmalate/(R)-2-methylmalate dehydratase small subunit: leuD (ACN2C6_00090).
2-Methylmaleate <=> D-erythro-3-Methylmalate. 2-Methylmaleate + H2O <=> D-erythro-3-Methylmalate (R03898, EC 4.2.1.35). Catalysed by 3-isopropylmalate/(R)-2-methylmalate dehydratase small subunit: leuD.
D-erythro-3-Methylmalate <=> 2-Oxobutanoate. 2-Oxobutanoate + CO2 + NADH + H+ <=> D-erythro-3-Methylmalate + NAD+ (R00994, EC 1.1.1.85). Catalysed by 3-isopropylmalate dehydrogenase: leuB (ACN2C6_00100).
UDP-alpha-D-galactose <=> UDP-glucose. UDP-glucose <=> UDP-alpha-D-galactose (R00291, EC 5.1.3.2). Catalysed by UDP-glucose 4-epimerase: galE (ACN2C6_00240).
N-Acetylmuramate <=> N-Acetylmuramic acid alpha-1-phosphate. N-Acetylmuramate + ATP <=> N-Acetylmuramic acid alpha-1-phosphate + ADP (R11024, EC 2.7.1.221). Catalysed by N-acetylmuramate 1-kinase: amgK (ACN2C6_18975).
O-Phospho-L-serine <=> L-Serine. O-Phospho-L-serine + H2O <=> L-Serine + Orthophosphate (R00582, EC 3.1.3.3). Catalysed by phosphoserine phosphatase: serB (ACN2C6_05070).
Phenylpyruvate <=> L-Phenylalanine. L-Phenylalanine + 2-Oxoglutarate <=> Phenylpyruvate + L-Glutamate (R00694, EC 2.6.1.9). Catalysed by histidinol-phosphate aminotransferase: hisC.
alpha-D-Glucose 6-phosphate <=> D-Glucose 1-phosphate. D-Glucose 1-phosphate <=> alpha-D-Glucose 6-phosphate (R00959, EC 5.4.2.2). Catalysed by phosphoglucomutase: pgm (ACN2C6_00200).
alpha-Isopropylmalate <=> 2-Isopropylmaleate + H2O (R03968, EC 4.2.1.33). Catalysed by 3-isopropylmalate/(R)-2-methylmalate dehydratase small subunit: leuD.
(2R,3S)-3-Isopropylmalate <=> 2-Isopropylmaleate + H2O (R04001, EC 4.2.1.33). Catalysed by 3-isopropylmalate/(R)-2-methylmalate dehydratase small subunit: leuD.
(2R,3S)-3-Isopropylmalate <=> (2S)-2-Isopropyl-3-oxosuccinate. (2R,3S)-3-Isopropylmalate + NAD+ <=> (2S)-2-Isopropyl-3-oxosuccinate + NADH + H+ (R04426, EC 1.1.1.85). Catalysed by 3-isopropylmalate dehydrogenase: leuB.
L-Ornithine <=> Putrescine. L-Ornithine <=> Putrescine + CO2 (R00670, EC 4.1.1.17). Catalysed by ornithine decarboxylase: ACN2C6_15320.
gamma-L-Glutamyl-L-cysteine <=> Glutathione. ATP + gamma-L-Glutamyl-L-cysteine + Glycine <=> ADP + Orthophosphate + Glutathione (R00497, EC 6.3.2.3). Catalysed by glutathione synthase: gshB (ACN2C6_16225).
D-Glucose 1-phosphate <=> D-Glucose 6-phosphate (R08639, EC 5.4.2.2). Catalysed by phosphoglucomutase: pgm.
Ubiquinone + NADH + H+ => Ubiquinol + NAD+. Ubiquinone + NADH + H+ + 4 H+ <=> Ubiquinol + NAD+ + 4 H+ (R11945, EC 7.1.1.2). Catalysed by NADH-quinone oxidoreductase subunit D: ACN2C6_07185; NADH-quinone oxidoreductase subunit E: nuoE (ACN2C6_07195); NADH-quinone oxidoreductase subunit F: nuoF (ACN2C6_07210); NADH-quinone oxidoreductase subunit H: nuoH (ACN2C6_07220); NADH-quinone oxidoreductase subunit I: nuoI (ACN2C6_07230); NADH-quinone oxidoreductase subunit K: nuoK (ACN2C6_07240); NADH-quinone oxidoreductase subunit L: nuoL (ACN2C6_07245); NADH-quinone oxidoreductase subunit N: nuoN (ACN2C6_07255).
2-Oxoadipate <=> Glutaryl-CoA. 2-Oxoadipate + CoA + NAD+ <=> Glutaryl-CoA + CO2 + NADH + H+ (R01933, EC 1.2.1.-). Catalysed by dihydrolipoyl dehydrogenase: lpdA; 2-oxoglutarate dehydrogenase E2 component (dihydrolipoamide succinyltransferase): odhB (ACN2C6_15455).
Malonyl-[acyl-carrier protein] + Hexadecanoyl-[acp] <=> 3-Oxostearoyl-[acp]. Hexadecanoyl-[acp] + Malonyl-[acyl-carrier protein] <=> 3-Oxostearoyl-[acp] + Acyl-carrier protein + CO2 (R07762, EC 2.3.1.179, 2.3.1.41). Catalysed by 3-oxoacyl-[acyl-carrier-protein] synthase I: fabB; 3-oxoacyl-[acyl-carrier-protein] synthase II: fabF.
Pantetheine 4'-phosphate <=> Dephospho-CoA. Dephospho-CoA + H2O <=> Pantetheine 4'-phosphate + AMP (R03036, EC 3.6.1.9). Catalysed by nucleoside triphosphate diphosphatase: mazG (ACN2C6_07665).
L-Glutamate <=> L-Glutamine. L-Glutamine + H2O <=> L-Glutamate + Ammonia (R00256, EC 3.5.1.2, 6.3.5.5). Catalysed by glutaminase: ACN2C6_00725; carbamoyl-phosphate synthase large subunit: carB; carbamoyl-phosphate synthase small subunit: carA; phosphoribosylformylglycinamidine synthase subunit PurQ / glutaminase: purQ.
2-Oxoglutarate <=> L-Glutamate. 2 L-Glutamate + NADP+ <=> L-Glutamine + 2-Oxoglutarate + NADPH + H+ (R00114, EC 1.4.1.13). Catalysed by glutamate synthase (NADPH) large chain: gltB.
L-Glutamate <=> (S)-1-Pyrroline-5-carboxylate. (S)-1-Pyrroline-5-carboxylate + NAD+ + 2 H2O <=> L-Glutamate + NADH + H+ (R00707, EC 1.2.1.88). Catalysed by RHH-type transcriptional regulator, proline utilization regulon repressor / proline dehydrogenase / delta 1-pyrroline-5-carboxylate dehydrogenase: putA.
L-erythro-4-Hydroxyglutamate <=> L-1-Pyrroline-3-hydroxy-5-carboxylate. L-1-Pyrroline-3-hydroxy-5-carboxylate + NAD+ + 2 H2O <=> L-erythro-4-Hydroxyglutamate + NADH + H+ (R04444, EC 1.2.1.88). Catalysed by RHH-type transcriptional regulator, proline utilization regulon repressor / proline dehydrogenase / delta 1-pyrroline-5-carboxylate dehydrogenase: putA.
L-erythro-4-Hydroxyglutamate <=> L-1-Pyrroline-3-hydroxy-5-carboxylate. L-1-Pyrroline-3-hydroxy-5-carboxylate + NADP+ + 2 H2O <=> L-erythro-4-Hydroxyglutamate + NADPH + H+ (R04445, EC 1.2.1.88). Catalysed by RHH-type transcriptional regulator, proline utilization regulon repressor / proline dehydrogenase / delta 1-pyrroline-5-carboxylate dehydrogenase: putA.
L-erythro-4-Hydroxyglutamate <=> L-4-Hydroxyglutamate semialdehyde. L-erythro-4-Hydroxyglutamate + NADH + H+ <=> L-4-Hydroxyglutamate semialdehyde + NAD+ + H2O (R05051, EC 1.2.1.88). Catalysed by RHH-type transcriptional regulator, proline utilization regulon repressor / proline dehydrogenase / delta 1-pyrroline-5-carboxylate dehydrogenase: putA.
Acetate <=> Acetyl adenylate. ATP + Acetate <=> Diphosphate + Acetyl adenylate (R00316, EC 6.2.1.1). Catalysed by acetyl-CoA synthetase: acs.
Acetyl adenylate <=> Acetyl-CoA. Acetyl adenylate + CoA <=> AMP + Acetyl-CoA (R00236, EC 6.2.1.1). Catalysed by acetyl-CoA synthetase: acs.
Pyruvate <=> Acetyl-CoA. Pyruvate + CoA + NAD+ <=> Acetyl-CoA + CO2 + NADH + H+ (R00209, EC 1.2.1.104). Catalysed by dihydrolipoyl dehydrogenase: lpdA.
Pyruvate <=> L-Cysteine. L-Cysteine + H2O <=> Hydrogen sulfide + Pyruvate + Ammonia (R00782, EC 4.4.1.13). Catalysed by cysteine-S-conjugate beta-lyase: metC.
L-Cystine <=> Thiocysteine. L-Cystine + H2O <=> Pyruvate + Ammonia + Thiocysteine (R02408, EC 4.4.1.13). Catalysed by cysteine-S-conjugate beta-lyase: metC.
Phosphoenolpyruvate <=> Pyruvate. Nucleoside triphosphate + Pyruvate <=> NDP + Phosphoenolpyruvate (R02320, EC 2.7.1.40). Catalysed by pyruvate kinase: pyk.
2-Oxoglutarate <=> Succinyl-CoA. 2-Oxoglutarate + CoA + NAD+ <=> Succinyl-CoA + CO2 + NADH + H+ (R08549, EC 1.2.1.105). Catalysed by dihydrolipoyl dehydrogenase: lpdA; 2-oxoglutarate dehydrogenase E2 component (dihydrolipoamide succinyltransferase): odhB.
D-Glutamate <=> D-Glutamine. D-Glutamine + H2O <=> D-Glutamate + Ammonia (R01579, EC 3.5.1.2). Catalysed by glutaminase: ACN2C6_00725; phosphoribosylformylglycinamidine synthase subunit PurQ / glutaminase: purQ.
(S)-3-Hydroxyisobutyrate <=> (S)-Methylmalonate semialdehyde. (S)-3-Hydroxyisobutyrate + NAD+ <=> (S)-Methylmalonate semialdehyde + NADH + H+ (R05066, EC 1.1.1.31). Catalysed by 3-hydroxyisobutyrate dehydrogenase: mmsB (ACN2C6_08885).
Itaconate <=> Itaconyl-CoA. ATP + Itaconate + CoA <=> ADP + Orthophosphate + Itaconyl-CoA (R02404, EC 6.2.1.5). Catalysed by succinyl-CoA synthetase alpha subunit: sucD; succinyl-CoA synthetase beta subunit: sucC.
GTP <=> GMP. GTP + H2O <=> GMP + Diphosphate (R00426, EC 3.6.1.9). Catalysed by nucleoside triphosphate diphosphatase: mazG.
GDP <=> GTP. GTP + Pyruvate <=> GDP + Phosphoenolpyruvate (R00430, EC 2.7.1.40). Catalysed by pyruvate kinase: pyk.
Xanthosine 5'-phosphate <=> Xanthosine. Xanthosine 5'-phosphate + H2O <=> Xanthosine + Orthophosphate (R02719, EC 3.1.3.5). Catalysed by 5'/3'-nucleotidase: surE.
Deoxyguanosine <=> dGMP. dGMP + H2O <=> Deoxyguanosine + Orthophosphate (R01968, EC 3.1.3.5). Catalysed by 5'/3'-nucleotidase: surE.
Tetrahydrofolate <=> 10-Formyltetrahydrofolate. 10-Formyltetrahydrofolate + H2O <=> Formate + Tetrahydrofolate (R00944, EC 3.5.1.10). Catalysed by formyltetrahydrofolate deformylase: purU (ACN2C6_17515).
Tetrahydrofolate <=> 10-Formyltetrahydrofolate. L-Methionyl-tRNA + 10-Formyltetrahydrofolate <=> Tetrahydrofolate + N-Formylmethionyl-tRNA (R03940, EC 2.1.2.9). Catalysed by methionyl-tRNA formyltransferase: fmt (ACN2C6_00710).
ATP <=> AMP. ATP + H2O <=> AMP + Diphosphate (R00087, EC 3.6.1.9). Catalysed by nucleoside triphosphate diphosphatase: mazG.
dATP <=> dADP. dATP + Pyruvate <=> dADP + Phosphoenolpyruvate (R01138, EC 2.7.1.40). Catalysed by pyruvate kinase: pyk.
dAMP <=> Deoxyadenosine. dAMP + H2O <=> Deoxyadenosine + Orthophosphate (R02088, EC 3.1.3.5). Catalysed by 5'/3'-nucleotidase: surE.
CTP <=> CMP. CTP + H2O <=> CMP + Diphosphate (R00515, EC 3.6.1.9). Catalysed by nucleoside triphosphate diphosphatase: mazG.
CMP <=> Cytidine. CMP + H2O <=> Cytidine + Orthophosphate (R00511, EC 3.1.3.5). Catalysed by 5'/3'-nucleotidase: surE.
CDP <=> CMP. ATP + CMP <=> ADP + CDP (R00512, EC 2.7.4.25). Catalysed by CMP/dCMP kinase: cmk (ACN2C6_16825).
dUDP <=> dUMP. ATP + dUMP <=> ADP + dUDP (R02098, EC 2.7.4.9). Catalysed by dTMP kinase: tmk.
N-Acetyl-D-glucosamine <=> N-Acetyl-alpha-D-glucosamine 1-phosphate. N-Acetyl-D-glucosamine + ATP <=> N-Acetyl-alpha-D-glucosamine 1-phosphate + ADP (R08968, EC 2.7.1.162, 2.7.1.-). Catalysed by N-acetylmuramate 1-kinase: amgK.
Chitobiose <=> N-Acetyl-D-glucosamine. Chitobiose + H2O <=> 2 N-Acetyl-D-glucosamine (R00022, EC 3.2.1.52). Catalysed by beta-N-acetylhexosaminidase: nagZ (ACN2C6_05610).
Heme <=> Heme O. Heme + H2O + trans,trans-Farnesyl diphosphate <=> Heme O + Diphosphate (R07411, EC 2.5.1.141). Catalysed by heme o synthase: cyoE (ACN2C6_15815).
alpha-D-Ribose 1-phosphate <=> D-Ribose 5-phosphate (R01057, EC 5.4.2.2). Catalysed by phosphoglucomutase: pgm.
UMP <=> UTP. UTP + H2O <=> UMP + Diphosphate (R00662, EC 3.6.1.9). Catalysed by nucleoside triphosphate diphosphatase: mazG.
UMP <=> Uridine. UMP + H2O <=> Uridine + Orthophosphate (R00963, EC 3.1.3.5). Catalysed by 5'/3'-nucleotidase: surE.
UMP <=> Uracil. UMP + Diphosphate <=> Uracil + 5-Phospho-alpha-D-ribose 1-diphosphate (R00966, EC 2.4.2.9). Catalysed by uracil phosphoribosyltransferase: upp (ACN2C6_10490).
Menaquinone <=> Menaquinol. Menaquinone + H+ + NADH <=> Menaquinol + NAD+ (R02964, EC 1.6.5.2). Catalysed by NAD(P)H dehydrogenase (quinone): wrbA (ACN2C6_08220).
UDP-glucose <=> D-Glucose 1-phosphate. UDP-glucose + H2O <=> UMP + D-Glucose 1-phosphate (R00287, EC 3.6.1.9). Catalysed by nucleoside triphosphate diphosphatase: mazG.
Nicotinate D-ribonucleotide <=> Deamino-NAD+. Deamino-NAD+ + H2O <=> AMP + Nicotinate D-ribonucleotide (R03004, EC 3.6.1.22, 3.6.1.9). Catalysed by NAD+ diphosphatase: nudC (ACN2C6_15885); nucleoside triphosphate diphosphatase: mazG.
Nicotinate D-ribonucleotide <=> Nicotinate D-ribonucleoside. Nicotinate D-ribonucleotide + H2O <=> Nicotinate D-ribonucleoside + Orthophosphate (R03346, EC 3.1.3.5). Catalysed by 5'/3'-nucleotidase: surE.
dGDP <=> dGTP. dGTP + Pyruvate <=> dGDP + Phosphoenolpyruvate (R01858, EC 2.7.1.40). Catalysed by pyruvate kinase: pyk.
dCDP <=> dCMP. ATP + dCMP <=> ADP + dCDP (R01665, EC 2.7.4.25). Catalysed by CMP/dCMP kinase: cmk.
2-Dehydro-3-deoxy-D-gluconate <=> (4S)-4,6-Dihydroxy-2,5-dioxohexanoate. 2-Dehydro-3-deoxy-D-gluconate + NAD+ <=> (4S)-4,6-Dihydroxy-2,5-dioxohexanoate + NADH + H+ (R01542, EC 1.1.1.127). Catalysed by 2-dehydro-3-deoxy-D-gluconate 5-dehydrogenase: kduD (ACN2C6_09705).
dTTP <=> dTMP. dTTP + H2O <=> dTMP + Diphosphate (R11323, EC 3.6.1.9). Catalysed by nucleoside triphosphate diphosphatase: mazG.
Thymidine <=> dTMP. dTMP + H2O <=> Thymidine + Orthophosphate (R01569, EC 3.1.3.5). Catalysed by 5'/3'-nucleotidase: surE.
Ureidoacrylate <=> Aminoacrylate. Ureidoacrylate + H2O <=> Aminoacrylate + Carbamate (R09980, EC 3.5.1.110). Catalysed by ureidoacrylate peracid hydrolase: rutB.
Propanoate <=> Propanoyl-CoA. ATP + Propanoate + CoA <=> AMP + Diphosphate + Propanoyl-CoA (R00925, EC 6.2.1.1). Catalysed by acetyl-CoA synthetase: acs.
N-Carbamoylputrescine <=> Putrescine. N-Carbamoylputrescine + H2O <=> Putrescine + CO2 + Ammonia (R01152, EC 3.5.1.53). Catalysed by N-carbamoylputrescine amidase: aguB (ACN2C6_16580).
L-Glutamate 5-semialdehyde <=> L-Glutamate. L-Glutamate 5-semialdehyde + NAD+ + H2O <=> L-Glutamate + NADH + H+ (R00245, EC 1.2.1.88). Catalysed by RHH-type transcriptional regulator, proline utilization regulon repressor / proline dehydrogenase / delta 1-pyrroline-5-carboxylate dehydrogenase: putA.
sn-Glycerol 3-phosphate <=> Glycerol. ATP + Glycerol <=> ADP + sn-Glycerol 3-phosphate (R00847, EC 2.7.1.30). Catalysed by glycerol kinase: glpK (ACN2C6_10060).
sn-Glycerol 3-phosphate <=> 1-Acyl-sn-glycerol 3-phosphate. Acyl phosphate + sn-Glycerol 3-phosphate <=> 1-Acyl-sn-glycerol 3-phosphate + Orthophosphate (R12241, EC 2.3.1.275). Catalysed by acyl phosphate:glycerol-3-phosphate acyltransferase: plsY (ACN2C6_06670).
CDP-diacylglycerol <=> Phosphatidylglycerophosphate. CDP-diacylglycerol + sn-Glycerol 3-phosphate <=> CMP + Phosphatidylglycerophosphate (R01801, EC 2.7.8.5). Catalysed by CDP-diacylglycerol---glycerol-3-phosphate 3-phosphatidyltransferase: pgsA (ACN2C6_02620).
Glutathione disulfide <=> Glutathione. 2 Glutathione + NADP+ <=> Glutathione disulfide + NADPH + H+ (R00115, EC 1.8.1.7). Catalysed by glutathione reductase (NADPH): gor (ACN2C6_10740), gor (ACN2C6_14735), gor (ACN2C6_19675).
L-Asparagine <=> L-Aspartate. L-Asparagine + H2O <=> L-Aspartate + Ammonia (R00485, EC 3.5.1.1). Catalysed by L-asparaginase / beta-aspartyl-peptidase: ACN2C6_00205.
ITP <=> IMP. ITP + H2O <=> IMP + Diphosphate (R00720, EC 3.6.1.66, 3.6.1.8). Catalysed by nucleoside triphosphate diphosphatase: mazG.
ITP <=> IDP. ATP + IDP <=> ADP + ITP (R00722, EC 2.7.4.6). Catalysed by nucleoside-diphosphate kinase: ndk.
Deoxycytidine <=> dCMP. dCMP + H2O <=> Deoxycytidine + Orthophosphate (R01664, EC 3.1.3.5). Catalysed by 5'/3'-nucleotidase: surE.
(R)-S-Lactoylglutathione <=> (R)-Lactate. (R)-S-Lactoylglutathione + H2O <=> Glutathione + (R)-Lactate (R01736, EC 3.1.2.6). Catalysed by hydroxyacylglutathione hydrolase: gloB (ACN2C6_14895).
O-Acetyl-L-homoserine <=> L-Homoserine. Acetyl-CoA + L-Homoserine <=> CoA + O-Acetyl-L-homoserine (R01776, EC 2.3.1.31). Catalysed by homoserine O-acetyltransferase/O-succinyltransferase: metX.
Nicotinamide-beta-riboside <=> Nicotinamide D-ribonucleotide. Nicotinamide D-ribonucleotide + H2O <=> Nicotinamide-beta-riboside + Orthophosphate (R02323, EC 3.1.3.5). Catalysed by 5'/3'-nucleotidase: surE.
Nicotinamide D-ribonucleotide <=> NAD+. NAD+ + H2O <=> AMP + Nicotinamide D-ribonucleotide (R00103, EC 3.6.1.22, 3.6.1.9). Catalysed by NAD+ diphosphatase: nudC; nucleoside triphosphate diphosphatase: mazG.
Deoxyuridine <=> dUMP. dUMP + H2O <=> Deoxyuridine + Orthophosphate (R02102, EC 3.1.3.5). Catalysed by 5'/3'-nucleotidase: surE.
(3R)-3-Hydroxyacyl-[acyl-carrier protein] <=> trans-2,3-Dehydroacyl-[acyl-carrier protein]. (3R)-3-Hydroxyacyl-[acyl-carrier protein] <=> trans-2,3-Dehydroacyl-[acyl-carrier protein] + H2O (R10208, EC 4.2.1.59). Catalysed by 3-hydroxyacyl-[acyl-carrier protein] dehydratase / trans-2-decenoyl-[acyl-carrier protein] isomerase: fabA.
3'-AMP <=> Adenosine. 3'-AMP + H2O <=> Adenosine + Orthophosphate (R01562, EC 3.1.3.6). Catalysed by 5'/3'-nucleotidase: surE.
3'-UMP <=> Uridine. 3'-UMP + H2O <=> Uridine + Orthophosphate (R01877, EC 3.1.3.6). Catalysed by 5'/3'-nucleotidase: surE.
Carbamate <=> Carbamoyl phosphate. ATP + Carbamate <=> ADP + Carbamoyl phosphate (R01395, EC 6.3.5.5). Catalysed by carbamoyl-phosphate synthase large subunit: carB; carbamoyl-phosphate synthase small subunit: carA.
Phylloquinone <=> Phylloquinol. Phylloquinone + NADH + H+ <=> Phylloquinol + NAD+ (R03816, EC 1.6.5.2). Catalysed by NAD(P)H dehydrogenase (quinone): wrbA.
Glutaminyl-tRNA <=> L-Glutamyl-tRNA(Gln). Glutaminyl-tRNA + L-Glutamate + Orthophosphate + ADP <=> L-Glutamyl-tRNA(Gln) + L-Glutamine + ATP + H2O (R03905, EC 6.3.5.7). Catalysed by aspartyl-tRNA(Asn)/glutamyl-tRNA(Gln) amidotransferase subunit B: gatB (ACN2C6_06715); aspartyl-tRNA(Asn)/glutamyl-tRNA(Gln) amidotransferase subunit C: gatC (ACN2C6_06700).
3'-CMP <=> Cytidine. 3'-CMP + H2O <=> Cytidine + Orthophosphate (R02370, EC 3.1.3.6). Catalysed by 5'/3'-nucleotidase: surE.
L-Selenocystathionine <=> Selenohomocysteine. L-Selenocystathionine + H2O <=> Selenohomocysteine + Ammonia + Pyruvate (R04941, EC 4.4.1.13). Catalysed by cysteine-S-conjugate beta-lyase: metC.
Guanosine 3'-phosphate <=> Guanosine. Guanosine 3'-phosphate + H2O <=> Guanosine + Orthophosphate (R02148, EC 3.1.3.6). Catalysed by 5'/3'-nucleotidase: surE.
gamma-L-Glutamyl-L-2-aminobutyrate <=> Ophthalmate. ATP + gamma-L-Glutamyl-L-2-aminobutyrate + Glycine <=> ADP + Orthophosphate + Ophthalmate (R10994, EC 6.3.2.3). Catalysed by glutathione synthase: gshB.
Acyl-[acyl-carrier protein] + Malonyl-[acyl-carrier protein] <=> 3-Oxoacyl-[acyl-carrier protein] + CO2 + Acyl-carrier protein (R02768, EC 2.3.1.179, 2.3.1.41). Catalysed by 3-oxoacyl-[acyl-carrier-protein] synthase I: fabB; 3-oxoacyl-[acyl-carrier-protein] synthase II: fabF.

## Other genes on the map
ccoO (ACN2C6_11585): cytochrome c oxidase cbb3-type subunit II [K00405]
atpA (ACN2C6_00510): F-type H+/Na+-transporting ATPase subunit alpha [K02111; EC 7.1.2.2, 7.2.2.1]
atpD (ACN2C6_00520): F-type H+/Na+-transporting ATPase subunit beta [K02112; EC 7.1.2.2, 7.2.2.1]
ctaD (ACN2C6_15820): cytochrome c oxidase subunit I [K02274; EC 7.1.1.9]
coxB (ACN2C6_15825): cytochrome c oxidase subunit II [K02275; EC 7.1.1.9]
pbpC (ACN2C6_18725): penicillin-binding protein 1C [K05367; EC 2.4.99.28]
mrdA (ACN2C6_05900): penicillin-binding protein 2 [K05515; EC 3.4.16.4]

## Modules complete in this genome
De novo purine biosynthesis, PRPP + glutamine => IMP (M00048)
Adenine ribonucleotide biosynthesis, IMP => ADP,ATP (M00049)
Cytochrome c oxidase, cbb3-type (M00156)
NADH:quinone oxidoreductase, prokaryotes (M00144)
Pentose phosphate pathway, non-oxidative phase, fructose-6P => ribose-5P (M00007)
Cytochrome c oxidase, prokaryotes (M00155)
F-type ATPase, prokaryotes and chloroplasts (M00157)
Proline degradation, proline => glutamate (M00970)
UDP-GlcNAc biosynthesis, prokaryotes, Fru-6P => UDP-GlcNAc (M00909)
UDP-MurNAc biosynthesis, Fru-6P => UDP-MurNAc (M00995)
PreQ1 biosynthesis, GTP => 7-Aminomethyl-7-deazaguanine (M00988)
